PlantSEED_Cre_mdl_imported_SEED_model (Fxe/biomodels): Flavonoid biosynthesis
Organism: Chlamydomonas reinhardtii
4 reactions.
The model file names no subsystems; reactions are grouped by the subsystem or pathway that their identifiers have in BiGG, VMH, KEGG or MetaCyc, so a group may be only a fragment of its pathway.

reaction | equation | compartment | EC | gene rule | PMID
Malonyl-CoA:4-Coumaroyl-CoA malonyltransferase(cyclizing) | 3 H+ + 3 Malonyl-CoA + 4-Coumaroyl-CoA -> 3 CO2 + 4 CoA + Isosalipurpol | cytosol_0 | 2.3.1.74 | unknown gene | -
Malonyl-CoA:4-Coumaroyl-CoA malonyltransferase(cyclizing) | 4-Coumaroyl-CoA + 3 Malonyl-CoA + 3 H+ -> 4 CoA + Isosalipurpol + 3 CO2 | nucleus_0 | 2.3.1.74 | unknown gene | -
Malonyl-CoA:4-Coumaroyl-CoA malonyltransferase(cyclizing) | 3 H+ + 3 Malonyl-CoA + 4-Coumaroyl-CoA -> 4 CoA + 3 CO2 + Isosalipurpol | endoplasmic_Reticulum_0 | 2.3.1.74 | unknown gene | -
flavonoid,NADPH:oxygen oxidoreductase (3'-hydroxylating) | O2 + H+ + Naringenin + NADPH -> NADP + H2O + Eriodictyol | endoplasmic_Reticulum_0 | 1.14.13.21, 1.14.13.88 | unknown gene | -